Lactobacillus plantarum strain RI-140 (Tjmoutinho/Lactobacillus): Steroid biosynthesis
Organism: Lactiplantibacillus plantarum
4 reactions and 1 gene.
The model file names no subsystems; reactions are grouped by the subsystem or pathway that their identifiers have in BiGG, VMH, KEGG or MetaCyc, so a group may be only a fragment of its pathway.

reaction | equation | compartment | EC | gene rule | PMID
rxn07312 | S-Adenosyl-L-methionine + Cycloartenol ⇌ S-Adenosyl-homocysteine + H+ + 24-Methylenecycloartanol | cytosol | 2.1.1.41 | 1590_._369_._peg_._2634 | -
S-Adenosyl-L-methionine:zymosterol C-methyltransferase | S-Adenosyl-L-methionine + Zymosterol ⇌ S-Adenosyl-homocysteine + H+ + Fecosterol | cytosol | 2.1.1.41 | 1590_._369_._peg_._2634 | -
(S)-2,3-Epoxysqualene mutase (cyclizing, lanosterol-forming) | Lanosterol → Squalene 2,3-oxide | cytosol | 5.4.99.7 | - | -
squalene,NADPH:oxygen oxidoreductase (2,3-epoxidizing) | H2O + NADP + Squalene 2,3-oxide → NADPH + O2 + H+ + Supraene | cytosol | 1.14.13.132, 1.14.99.7 | - | -